Male whole body metabolic reconstruction, Harvetta. (Digital-Metabolic-Twin-Centre/gpuGEM): genome-scale metabolic model of Homo sapiens
File Harvetta_1_03d.mat in the GitHub repository Digital-Metabolic-Twin-Centre/gpuGEM.

The model has 83521 reactions, 58851 metabolites and 2016 genes. Metabolites by compartment: cytosol 19033, extracellular space 8996, mitochondrion 6759, endoplasmic reticulum 2630, Golgi apparatus 2444, compartment l 2427, compartment x 2410, luLI 1401, luSI 1399, fe 1398, lu 1393, d 1391, bc 978, bcK 957, compartment u 920, csf 508, bp 487, bpL 479, bpC 411, luC 376, nucleus 340, bd 262, luP 234, luI 199, bdG 162, bdL 160, bpI 125, bpG 99, miB 84, mi 84, bpP 81, swS 57, sw 57, bpS 44, compartment i 30, unstated 30, a 3, aL 3.

Subsystems (reactions, genes):
- Transport, biofluid: 19248, 3
- Transport, extracellular: 17797, 281
- Exchange/demand reaction: 5740, 19
- Fatty acid oxidation: 5233, 87
- Transport, mitochondrial: 3106, 50
- Nucleotide interconversion: 1912, 110
- Transport, endoplasmic reticular: 1658, 13
- Transport, peroxisomal: 1258, 10
- Miscellaneous: 1193, 108
- Glycerophospholipid metabolism: 1035, 78
- Sphingolipid metabolism: 935, 111
- Transport, passive reabsorption: 884, 0
- Transport, lysosomal: 864, 25
- Fatty acid synthesis: 839, 43
- Bile acid synthesis: 835, 54
- Chondroitin synthesis: 815, 41
- Cholesterol metabolism: 810, 31
- Transport, golgi apparatus: 801, 10
- Glycolysis/gluconeogenesis: 786, 76
- Pentose phosphate pathway: 659, 26
- Eicosanoid metabolism: 635, 32
- Valine, leucine, and isoleucine metabolism: 634, 42
- Tyrosine metabolism: 626, 50
- Heparan sulfate degradation: 594, 6
- Aminosugar metabolism: 496, 30
- Citric acid cycle: 483, 27
- Arginine and proline metabolism: 442, 30
- Chondroitin sulfate degradation: 442, 10
- Pyruvate metabolism: 433, 41
- Glycine, serine, alanine, and threonine metabolism: 412, 30
- Folate metabolism: 409, 11
- Steroid metabolism: 396, 48
- Inositol phosphate metabolism: 368, 56
- Methionine and cysteine metabolism: 365, 31
- Tryptophan metabolism: 361, 41
- Urea cycle: 353, 22
- NAD metabolism: 349, 29
- Fructose and mannose metabolism: 342, 31
- Heme synthesis: 338, 10
- Purine catabolism: 324, 30
- Purine synthesis: 319, 9
- Ubiquinone synthesis: 316, 4
- Starch and sucrose metabolism: 312, 29
- Keratan sulfate synthesis: 308, 20
- Pyrimidine synthesis: 306, 17
- Pyrimidine catabolism: 304, 26
- Keratan sulfate degradation: 284, 10
- Oxidative phosphorylation: 280, 100
- Blood group synthesis: 280, 11
- Glycosphingolipid metabolism: 278, 26
- Glutathione metabolism: 276, 25
- Tetrahydrobiopterin metabolism: 232, 9
- N-glycan synthesis: 213, 6
- Glutamate metabolism: 210, 15
- Transport, biofluids: 207, 0
- Lysine metabolism: 200, 13
- Phenylalanine metabolism: 195, 24
- CoA synthesis: 194, 10
- Vitamin A metabolism: 191, 28
- Triacylglycerol synthesis: 182, 21
- Propanoate metabolism: 179, 43
- Alanine and aspartate metabolism: 174, 12
- Biotin metabolism: 170, 2
- Transport, nuclear: 163, 2
- Galactose metabolism: 157, 15
- O-glycan metabolism: 155, 23
- Vitamin B6 metabolism: 150, 4
- N-glycan degradation: 139, 9
- Phosphatidylinositol phosphate metabolism: 135, 7
- Squalene and cholesterol synthesis: 130, 7
- Histidine metabolism: 123, 19
- Taurine and hypotaurine metabolism: 122, 6
- Vitamin B2 metabolism: 115, 10
- Hyaluronan metabolism: 112, 7
- ROS detoxification: 102, 4
- Thiamine metabolism: 99, 2
- Androgen and estrogen synthesis and metabolism: 86, 39
- Beta-Alanine metabolism: 84, 15
- Vitamin D metabolism: 82, 2
- Exchange and demand reactions: 82, 0
- Heme degradation: 80, 5
- Arachidonic acid metabolism: 71, 8
- CoA catabolism: 66, 7
- Nucleotide salvage pathway: 65, 2
- Glyoxylate and dicarboxylate metabolism: 60, 20
- Butanoate metabolism: 55, 9
- Vitamin C metabolism: 49, 10
- D-alanine metabolism: 39, 3
- Leukotriene metabolism: 32, 9
- R group synthesis: 24, 0
- Alkaloid synthesis: 21, 1
- Nucleotide sugar metabolism: 20, 1
- N-glycan metabolism: 15, 2
- Dietary fiber binding: 12, 0
- Cytochrome metabolism: 12, 3
- Transport, endoplasmic reticulum: 10, 0
- Vitamin E metabolism: 6, 0
- Linoleate metabolism: 5, 3
- C5-branched dibasic acid metabolism: 4, 3
- Hippurate metabolism: 4, 0
- Nucleotide metabolism: 3, 1
- Triglycerides formation: 3, 0
- Transport, lumen: 2, 0
- Limonene and pinene degradation: 2, 2
- Protein formation: 2, 0
- Dummy reaction: 1, 0
- Vitamin B12 metabolism: 1, 0
- TMAO metabolism: 1, 1

Biomass reaction biomass_reaction (IEC, based on Recon 2, w/ red. lipids, w/o dNTP, w/ vit, needs refinement): 20.6508 Water [cytosol] + 0.54554 L-Leucine [cytosol] + 0.38587 L-Glutamic acid [cytosol] + 0.50563 L-Alanine [cytosol] + 20.6508 Adenosine triphosphate [cytosol] + 0.0025463 Guanosine triphosphate [cytosol] + 0.35261 L-Aspartic acid [cytosol] + 0.27942 L-Asparagine [cytosol] + 0.046571 L-Cysteine [cytosol] + 0.326 L-Glutamine [cytosol] + 0.53889 Glycine [cytosol] + 0.28608 L-Isoleucine [cytosol] + 0.25947 L-Phenylalanine [cytosol] + 0.39253 L-Serine [cytosol] + 0.31269 L-Threonine [cytosol] + 0.35926 L-Arginine [cytosol] + 0.41248 L-Proline [cytosol] + 0.12641 L-Histidine [cytosol] + 16.5305 Phosphatidylcholine [cytosol] + 0.0051039 Cytidine triphosphate [cytosol] + 1.7591 Cholesterol [cytosol] + 0.0036254 Uridine triphosphate [cytosol] + 0.0006 Folic acid [cytosol] + 0.59211 L-Lysine [cytosol] + 0.15302 L-Methionine [cytosol] + 6.8513 Phosphatidylethanolamine [cytosol] + 0.013306 L-Tryptophan [cytosol] + 0.15967 L-Tyrosine [cytosol] + 0.35261 L-Valine [cytosol] => 20.6508 Hydrogen Ion [cytosol] + 20.6508 ADP [cytosol] + 20.6508 Phosphate [cytosol] + sIEC_biomass_reactionIEC01b_dummy_objective

Biomass reaction Biomass maintenance reaction without replication precursors: 20.6508 Water [cytosol] + 20.7045 Adenosine triphosphate [cytosol] + 0.38587 L-Glutamic acid [cytosol] + 0.35261 L-Aspartic acid [cytosol] + 0.036117 Guanosine triphosphate [cytosol] + 0.50563 L-Alanine [cytosol] + 0.27942 L-Asparagine [cytosol] + 0.046571 L-Cysteine [cytosol] + 0.326 L-Glutamine [cytosol] + 0.53889 Glycine [cytosol] + 0.39253 L-Serine [cytosol] + 0.31269 L-Threonine [cytosol] + 0.59211 L-Lysine [cytosol] + 0.35926 L-Arginine [cytosol] + 0.15302 L-Methionine [cytosol] + 0.023315 1-Phosphatidyl-1D-Myo-Inositol [cytosol] + 0.039036 Cytidine triphosphate [cytosol] + 0.15446 Phosphatidylcholine [cytosol] + 0.055374 Phosphatidylethanolamine [cytosol] + 0.020401 Cholesterol [cytosol] + 0.002914 Phosphatidylglycerol [cytosol] + 0.011658 Cardiolipin [cytosol] + 0.053446 Uridine triphosphate [cytosol] + 0.27519 Glucose 6-phosphate [cytosol] + 0.12641 L-Histidine [cytosol] + 0.15967 L-Tyrosine [cytosol] + 0.28608 L-Isoleucine [cytosol] + 0.54554 L-Leucine [cytosol] + 0.013306 L-Tryptophan [cytosol] + 0.25947 L-Phenylalanine [cytosol] + 0.41248 L-Proline [cytosol] + 0.005829 Phosphatidylserine [cytosol] + 0.017486 Sphingomyelin [cytosol] + 0.35261 L-Valine [cytosol] => 20.6508 Hydrogen Ion [cytosol] + 20.6508 ADP [cytosol] + 20.6508 Phosphate [cytosol] + Colon_lipid_membrane [cytosol] + Colon_proteome [cytosol] + Colon_transcriptome [cytosol] + Colon_biomass_maintenance_dummy_objective